# Cardiolipin Biosynthesis CL(14:0/a-15:0/16:0/20:0) (SMP0202618)

Organism: Homo sapiens
Category: Metabolite Pathway / Metabolic

## Summary
Cardiolipin (CL) is an important component of the inner mitochondrial membrane where it constitutes about 20% of the total lipid composition. It is essential for the optimal function of numerous enzymes that are involved in mitochondrial energy metabolism (Wikipedia). Cardiolipin biosynthesis occurs mainly in the mitochondria, but there also exists an alternative synthesis route for CDP-diacylglycerol that takes place in the endoplasmic reticulum. This second route may supplement this pathway. All membrane-localized enzymes are coloured dark green in the image. First, dihydroxyacetone phosphate (or glycerone phosphate) from glycolysis is used by the cytosolic enzyme glycerol-3-phosphate dehydrogenase [NAD(+)] to synthesize sn-glycerol 3-phosphate. Second, the mitochondrial outer membrane enzyme glycerol-3-phosphate acyltransferase esterifies an acyl-group to the sn-1 position of sn-glycerol 3-phosphate to form 1-acyl-sn-glycerol 3-phosphate (lysophosphatidic acid or LPA). Third, the enzyme 1-acyl-sn-glycerol-3-phosphate acyltransferase converts LPA into phosphatidic acid (PA or 1,2-diacyl-sn-glycerol 3-phosphate) by esterifying an acyl-group to the sn-2 position of the glycerol backbone. PA is then transferred to the inner mitochondrial membrane to continue cardiolipin synthesis. Fourth, magnesium-dependent phosphatidate cytidylyltransferase catalyzes the conversion of PA into CDP-diacylglycerol. Fifth, CDP-diacylglycerol--glycerol-3-phosphate 3-phosphatidyltransferase synthesizes phosphatidylglycerophosphate (PGP). Sixth, phosphatidylglycerophosphatase and protein-tyrosine phosphatase dephosphorylates PGP to form phosphatidylglycerol (PG). Last, cardiolipin synthase catalyzes the synthesis of cardiolipin by transferring a phosphatidyl group from a second CDP-diacylglycerol to PG. It requires a divalent metal cation cofactor.